One subsystem of Path2Models BMID000000142189, a genome-scale metabolic model of Candidatus Arthromitus sp. SFB-mouse-Yit: 1 reaction and 1 gene.
The model assigns no subsystems; reactions are grouped by the KEGG pathway of their KEGG reaction, so a group may be only a fragment of its pathway. Arrows are two-way because the pipeline did not curate directions.

- H(+) + NADH(2-) + acetyl-CoA(4-) <-> CoA + acetaldehyde + NAD(+) in the intracellular. acetaldehyde:NAD+ oxidoreductase (CoA-acetylating) (EC 1.2.1.10), encoded by MOUSESFB_1253. KEGG R00228.

Subsystem: Dioxin degradation